glucose degradation (oxidative) in an organism or community that the file does not name
Subsystem of ec042 (PaulineGHG/aucomana), a genome-scale metabolic model of an organism or community that the file does not name. It holds 3 reactions and 3 genes.

reaction | equation | compartment | EC | gene rule | PMID
1.1.1.43-RXN: 6-Phospho-2-dehydro-D-gluconate:NAD+ 2-oxidoreductase | 2-dehydro-6-phospho-D-gluconate + NAD(P)H + H+ → NAD(P)+ + D-gluconate 6-phosphate | cytosol | - | EC042_2272 | -
GLUCONOLACT-RXN: D-Glucono-1,5-lactone lactonohydrolase | D-glucono-1,5-lactone + H2O → H+ + D-gluconate | cytosol | - | - | -
RXN0-6373: quinoprotein glucose dehydrogenase | a ubiquinone [cytosol] + D-glucopyranose [extracellular] → an ubiquinol [cytosol] + D-glucono-1,5-lactone [extracellular] | several | - | (EC042_0928) or (EC042_0123) | -